# Cardiolipin Biosynthesis CL(20:4(5Z,8Z,11Z,14Z)/18:0/20:5(5Z,8Z,11Z,14Z,17Z)/22:6(4Z,7Z,10Z,13Z,16Z,19Z)) (SMP0318987)

Organism: Mus musculus
Category: Metabolite Pathway / Metabolic

## Summary
Cardiolipin (CL) is an important component of the inner mitochondrial membrane where it constitutes about 20% of the total lipid composition. It is essential for the optimal function of numerous enzymes that are involved in mitochondrial energy metabolism (Wikipedia). Cardiolipin biosynthesis occurs mainly in the mitochondria, but there also exists an alternative synthesis route for CDP-diacylglycerol that takes place in the endoplasmic reticulum. This second route may supplement this pathway. All membrane-localized enzymes are coloured dark green in the image. First, dihydroxyacetone phosphate (or glycerone phosphate) from glycolysis is used by the cytosolic enzyme glycerol-3-phosphate dehydrogenase [NAD(+)] to synthesize sn-glycerol 3-phosphate. Second, the mitochondrial outer membrane enzyme glycerol-3-phosphate acyltransferase esterifies an acyl-group to the sn-1 position of sn-glycerol 3-phosphate to form 1-acyl-sn-glycerol 3-phosphate (lysophosphatidic acid or LPA). Third, the enzyme 1-acyl-sn-glycerol-3-phosphate acyltransferase converts LPA into phosphatidic acid (PA or 1,2-diacyl-sn-glycerol 3-phosphate) by esterifying an acyl-group to the sn-2 position of the glycerol backbone. PA is then transferred to the inner mitochondrial membrane to continue cardiolipin synthesis. Fourth, magnesium-dependent phosphatidate cytidylyltransferase catalyzes the conversion of PA into CDP-diacylglycerol. Fifth, CDP-diacylglycerol--glycerol-3-phosphate 3-phosphatidyltransferase synthesizes phosphatidylglycerophosphate (PGP). Sixth, phosphatidylglycerophosphatase and protein-tyrosine phosphatase dephosphorylates PGP to form phosphatidylglycerol (PG). Last, cardiolipin synthase catalyzes the synthesis of cardiolipin by transferring a phosphatidyl group from a second CDP-diacylglycerol to PG. It requires a divalent metal cation cofactor.

## Proteins
Glycerol-3-phosphate dehydrogenase [NAD(+)], cytoplasmic (Gpd1, P13707); Glycerol-3-phosphate dehydrogenase [NAD(+)], cytoplasmic (Gpd1, Q5DTS5); 1-Acyl-sn-glycerol-3-phosphate acyltransferase epsilon (Agpat5, Q9D1E8); 1-acyl-sn-glycerol-3-phosphate acyltransferase epsilon (Agpat5, Q8CGN6); Phosphatidate cytidylyltransferase 2 (Cds2, Q99L43); Phosphatidate cytidylyltransferase 2 (Cds2, Q6NSU1); CDP-diacylglycerol--glycerol-3-phosphate 3-phosphatidyltransferase, mitochondrial (Pgs1, Q8BHF7); CDP-diacylglycerol--glycerol-3-phosphate 3-phosphatidyltransferase, mitochondrial (Pgs1, Q8R4R7); Phosphatidylglycerophosphatase and protein-tyrosine phosphatase 1 (Ptpmt1, Q66GT5); Phosphatidylglycerophosphatase and protein-tyrosine phosphatase 1 (Ptpmt1, Q9D622); Glycerol-3-phosphate acyltransferase; Cardiolipin synthase

## Genes in the diagram
Gpam, Crls1

## Metabolites
Arachidonyl-CoA; CDP-DG(20:4(5Z,8Z,11Z,14Z)/18:0); Coenzyme A; Cytidine monophosphate; Cytidine triphosphate; Dihydroxyacetone phosphate; Glycerol 3-phosphate; Hydrogen Ion; LysoPA(20:4(5Z,8Z,11Z,14Z)/0:0); NAD; NADH; PA(20:4(5Z,8Z,11Z,14Z)/18:0); PG(16:0/16:0); PGP(20:4(5Z,8Z,11Z,14Z)/18:0); Phosphate; Pyrophosphate; Stearoyl-CoA; Water

## Reactions among these elements
1. Dihydroxyacetone phosphate + NADH => Glycerol 3-phosphate + NAD; catalyst: Glycerol-3-phosphate dehydrogenase [NAD(+)], cytoplasmic (Gpd1)
2. Arachidonyl-CoA + Glycerol 3-phosphate => Coenzyme A + LysoPA(20:4(5Z,8Z,11Z,14Z)/0:0); catalyst: Glycerol-3-phosphate acyltransferase (Gpam)
3. LysoPA(20:4(5Z,8Z,11Z,14Z)/0:0) + Stearoyl-CoA => PA(20:4(5Z,8Z,11Z,14Z)/18:0) + Coenzyme A; catalyst: 1-Acyl-sn-glycerol-3-phosphate acyltransferase epsilon (Agpat5)
4. Cytidine triphosphate + PA(20:4(5Z,8Z,11Z,14Z)/18:0) => Pyrophosphate + CDP-DG(20:4(5Z,8Z,11Z,14Z)/18:0); catalyst: Phosphatidate cytidylyltransferase 2 (Cds2)
5. CDP-DG(20:4(5Z,8Z,11Z,14Z)/18:0) + Glycerol 3-phosphate => PGP(20:4(5Z,8Z,11Z,14Z)/18:0) + Cytidine monophosphate; catalyst: CDP-diacylglycerol--glycerol-3-phosphate 3-phosphatidyltransferase, mitochondrial (Pgs1)

## References
PMID 3027100, PMID 3755721, PMID 3015943, PMID 1721057, PMID 16682971, PMID 16141072